Mus musculus (SchroederLabWSU/ecMMU1868-TPS): Reactions with no subsystem (part 3 of 6)
Organism: Mus musculus
2030 reactions and 1850 genes.

- prot_pool -> prot_A0A494B914 in the cytoplasm. usage_prot_A0A494B914, encoded by Pnlip.
- prot_pool -> prot_A0A494B923 in the cytoplasm. usage_prot_A0A494B923, encoded by Papss2.
- prot_pool -> prot_A0A494B970 in the cytoplasm. usage_prot_A0A494B970, encoded by Glo1.
- prot_pool -> prot_A0A494B971 in the cytoplasm. usage_prot_A0A494B971, encoded by Cox8a.
- prot_pool -> prot_A0A494B978 in the cytoplasm. usage_prot_A0A494B978, encoded by B3gat3.
- prot_pool -> prot_A0A494B982 in the cytoplasm. usage_prot_A0A494B982, encoded by Gda.
- prot_pool -> prot_A0A494B9A0 in the cytoplasm. usage_prot_A0A494B9A0, encoded by Pank1.
- prot_pool -> prot_A0A494B9B0 in the cytoplasm. usage_prot_A0A494B9B0, encoded by Acy3.
- prot_pool -> prot_A0A494B9D4 in the cytoplasm. usage_prot_A0A494B9D4, encoded by Fth1.
- prot_pool -> prot_A0A494B9N2 in the cytoplasm. usage_prot_A0A494B9N2, encoded by Cyp17a1.
- prot_pool -> prot_A0A494B9P3 in the cytoplasm. usage_prot_A0A494B9P3, encoded by Rbp4.
- prot_pool -> prot_A0A494B9P5 in the cytoplasm. usage_prot_A0A494B9P5, encoded by Nme4.
- prot_pool -> prot_A0A494B9S3 in the cytoplasm. usage_prot_A0A494B9S3, encoded by Cndp2.
- prot_pool -> prot_A0A494B9U5 in the cytoplasm. usage_prot_A0A494B9U5, encoded by Pde9a.
- prot_pool -> prot_A0A494B9X2 in the cytoplasm. usage_prot_A0A494B9X2, encoded by Gnpda1.
- prot_pool -> prot_A0A494B9Y8 in the cytoplasm. usage_prot_A0A494B9Y8, encoded by Fech.
- prot_pool -> prot_A0A494B9Z8 in the cytoplasm. usage_prot_A0A494B9Z8, encoded by Atp8b1.
- prot_pool -> prot_A0A494BA32 in the cytoplasm. usage_prot_A0A494BA32, encoded by Gpam.
- prot_pool -> prot_A0A494BA77 in the cytoplasm. usage_prot_A0A494BA77, encoded by Sgms1.
- prot_pool -> prot_A0A494BAC3 in the cytoplasm. usage_prot_A0A494BAC3, encoded by Slc29a2.
- prot_pool -> prot_A0A494BAD7 in the cytoplasm. usage_prot_A0A494BAD7, encoded by Fads1.
- prot_pool -> prot_A0A494BAE0 in the cytoplasm. usage_prot_A0A494BAE0, encoded by Cyp4f39.
- prot_pool -> prot_A0A494BAI0 in the cytoplasm. usage_prot_A0A494BAI0, encoded by Slc4a9.
- prot_pool -> prot_A0A494BAL1 in the cytoplasm. usage_prot_A0A494BAL1, encoded by Slc23a1.
- prot_pool -> prot_A0A494BAL3 in the cytoplasm. usage_prot_A0A494BAL3, encoded by Slc14a2.
- prot_pool -> prot_A0A494BAN2 in the cytoplasm. usage_prot_A0A494BAN2, encoded by Nt5c2.
- prot_pool -> prot_A0A494BAP5 in the cytoplasm. usage_prot_A0A494BAP5, encoded by Atp6v0e.
- prot_pool -> prot_A0A494BAT3 in the cytoplasm. usage_prot_A0A494BAT3, encoded by Sec11c.
- prot_pool -> prot_A0A494BB38 in the cytoplasm. usage_prot_A0A494BB38, encoded by Ptgr3.
- prot_pool -> prot_A0A494BB96 in the cytoplasm. usage_prot_A0A494BB96, encoded by Tkfc.
- prot_pool -> prot_A0A494BB97 in the cytoplasm. usage_prot_A0A494BB97, encoded by Cbs.
- prot_pool -> prot_A0A494BBH6 in the cytoplasm. usage_prot_A0A494BBH6, encoded by Carns1.
- prot_pool -> prot_A0A494BBJ1 in the cytoplasm. usage_prot_A0A494BBJ1, encoded by Tm7sf2.
- prot_pool -> prot_A0A494BBQ4 in the cytoplasm. usage_prot_A0A494BBQ4, encoded by Pi4k2a.
- prot_pool -> prot_A0A498WFQ4 in the cytoplasm. usage_prot_A0A498WFQ4, encoded by Elovl3.
- prot_pool -> prot_A0A498WGT1 in the cytoplasm. usage_prot_A0A498WGT1, encoded by Nmrk1.
- prot_pool -> prot_A0A5F8MPK9 in the cytoplasm. usage_prot_A0A5F8MPK9, encoded by Sacm1l.
- prot_pool -> prot_A0A5F8MPN8 in the cytoplasm. usage_prot_A0A5F8MPN8, encoded by Mdh1.
- prot_pool -> prot_A0A5F8MPS1 in the cytoplasm. usage_prot_A0A5F8MPS1, encoded by Plppr5.
- prot_pool -> prot_A0A5F8MPS7 in the cytoplasm. usage_prot_A0A5F8MPS7, encoded by Acp2.
- prot_pool -> prot_A0A5H1ZRL6 in the cytoplasm. usage_prot_A0A5H1ZRL6, encoded by Slc2a9.
- prot_pool -> prot_A0A668KM61 in the cytoplasm. usage_prot_A0A668KM61, encoded by Slc4a4.
- prot_pool -> prot_A0A6I8MWV7 in the cytoplasm. usage_prot_A0A6I8MWV7, encoded by Enpp7.
- prot_pool -> prot_A0A6I8MWY4 in the cytoplasm. usage_prot_A0A6I8MWY4, encoded by Pik3c2b.
- prot_pool -> prot_A0A7G5X9Q6 in the cytoplasm. usage_prot_A0A7G5X9Q6, encoded by Ache.
- prot_pool -> prot_A0A8I4SZH4 in the cytoplasm. usage_prot_A0A8I4SZH4, encoded by Atp2b2.
- prot_pool -> prot_A0A8V5KH54 in the cytoplasm. usage_prot_A0A8V5KH54, encoded by Slc10a1.
- prot_pool -> prot_A0A8V5KX58 in the cytoplasm. usage_prot_A0A8V5KX58, encoded by Galt.
- prot_pool -> prot_A0A8Z1S5Q0 in the cytoplasm. usage_prot_A0A8Z1S5Q0, encoded by Dio2.
- prot_pool -> prot_A0A8Z1S8W2 in the cytoplasm. usage_prot_A0A8Z1S8W2, encoded by Renbp.
- prot_pool -> prot_A0AA74KTB8 in the cytoplasm. usage_prot_A0AA74KTB8, encoded by Ado.
- prot_pool -> prot_A0AAA9WWD8 in the cytoplasm. usage_prot_A0AAA9WWD8, encoded by Sts.
- prot_pool -> prot_A0AAQ4VMY7 in the cytoplasm. usage_prot_A0AAQ4VMY7, encoded by Dpysl2.
- prot_pool -> prot_A0ABA7IXD8 in the cytoplasm. usage_prot_A0ABA7IXD8, encoded by Neu3.
- prot_pool -> prot_A0JNU1 in the cytoplasm. usage_prot_A0JNU1, encoded by Slc22a29.
- prot_pool -> prot_A0JNU3 in the cytoplasm. usage_prot_A0JNU3, encoded by Aspg.
- prot_pool -> prot_A0PJG3 in the cytoplasm. usage_prot_A0PJG3, encoded by Pck2.
- prot_pool -> prot_A0ZNJ2 in the cytoplasm. usage_prot_A0ZNJ2, encoded by Hibadh.
- prot_pool -> prot_A1A4T4 in the cytoplasm. usage_prot_A1A4T4, encoded by Pik3r5.
- prot_pool -> prot_A1E2I1 in the cytoplasm. usage_prot_A1E2I1, encoded by St8sia1.
- prot_pool -> prot_A1ECK8 in the cytoplasm. usage_prot_A1ECK8, encoded by Ca9.
- prot_pool -> prot_A1L3S6 in the cytoplasm. usage_prot_A1L3S6, encoded by Cyp7a1.
- prot_pool -> prot_A1Y9I9 in the cytoplasm. usage_prot_A1Y9I9, encoded by Tomt.
- prot_pool -> prot_A1Z090 in the cytoplasm. usage_prot_A1Z090, encoded by Tpsab1.
- prot_pool -> prot_A2A464 in the cytoplasm. usage_prot_A2A464, encoded by Slc9a8.
- prot_pool -> prot_A2A4A6 in the cytoplasm. usage_prot_A2A4A6, encoded by Plcg1.
- prot_pool -> prot_A2A4I8 in the cytoplasm. usage_prot_A2A4I8, encoded by Aoc3.
- prot_pool -> prot_A2A4I9 in the cytoplasm. usage_prot_A2A4I9, encoded by Aoc2.
- prot_pool -> prot_A2A4V1 in the cytoplasm. usage_prot_A2A4V1, encoded by Slc2a10.
- prot_pool -> prot_A2A5J8 in the cytoplasm. usage_prot_A2A5J8, encoded by Ctsa.
- prot_pool -> prot_A2A615 in the cytoplasm. usage_prot_A2A615, encoded by B4galnt2.
- prot_pool -> prot_A2A6E7 in the cytoplasm. usage_prot_A2A6E7, encoded by Pnpo.
- prot_pool -> prot_A2A821 in the cytoplasm. usage_prot_A2A821, encoded by Azin2.
- prot_pool -> prot_A2A845 in the cytoplasm. usage_prot_A2A845, encoded by Mecr.
- prot_pool -> prot_A2A848 in the cytoplasm. usage_prot_A2A848, encoded by Acox1.
- prot_pool -> prot_A2A8E7 in the cytoplasm. usage_prot_A2A8E7, encoded by Cpt2.
- prot_pool -> prot_A2A8S8 in the cytoplasm. usage_prot_A2A8S8, encoded by Cyp4a31.
- prot_pool -> prot_A2A8T1 in the cytoplasm. usage_prot_A2A8T1, encoded by Cyp4a32.
- prot_pool -> prot_A2A9N8 in the cytoplasm. usage_prot_A2A9N8, encoded by Nadk.
- prot_pool -> prot_A2ABY3 in the cytoplasm. usage_prot_A2ABY3, encoded by Pcyt2.
- prot_pool -> prot_A2ABZ0 in the cytoplasm. usage_prot_A2ABZ0, encoded by Pycr1.
- prot_pool -> prot_A2AC16 in the cytoplasm. usage_prot_A2AC16, encoded by Dcxr.
- prot_pool -> prot_A2AC19 in the cytoplasm. usage_prot_A2AC19, encoded by Suv39h1.
- prot_pool -> prot_A2AC81 in the cytoplasm. usage_prot_A2AC81, encoded by Sms.
- prot_pool -> prot_A2ADJ6 in the cytoplasm. usage_prot_A2ADJ6, encoded by Tyrp1.
- prot_pool -> prot_A2AEQ5 in the cytoplasm. usage_prot_A2AEQ5, encoded by Ctps2.
- prot_pool -> prot_A2AFL3 in the cytoplasm. usage_prot_A2AFL3, encoded by Gaa.
- prot_pool -> prot_A2AFM0 in the cytoplasm. usage_prot_A2AFM0, encoded by Alas2.
- prot_pool -> prot_A2AFM8 in the cytoplasm. usage_prot_A2AFM8, encoded by Pfkfb1.
- prot_pool -> prot_A2AFQ2 in the cytoplasm. usage_prot_A2AFQ2, encoded by Hsd17b10.
- prot_pool -> prot_A2AG36 in the cytoplasm. usage_prot_A2AG36, encoded by Pigo.
- prot_pool -> prot_A2AH52 in the cytoplasm. usage_prot_A2AH52, encoded by Sardh.
- prot_pool -> prot_A2AI62 in the cytoplasm. usage_prot_A2AI62, encoded by Heph.
- prot_pool -> prot_A2AIH5 in the cytoplasm. usage_prot_A2AIH5, encoded by Piga.
- prot_pool -> prot_A2AIW9 in the cytoplasm. usage_prot_A2AIW9, encoded by Pmpca.
- prot_pool -> prot_A2AKM2 in the cytoplasm. usage_prot_A2AKM2, encoded by Hacd4.
- prot_pool -> prot_A2ALL9 in the cytoplasm. usage_prot_A2ALL9, encoded by Atp2b3.
- prot_pool -> prot_A2AMD6 in the cytoplasm. usage_prot_A2AMD6, encoded by Gpcpd1.
- prot_pool -> prot_A2ANL1 in the cytoplasm. usage_prot_A2ANL1, encoded by Slc23a2.
- prot_pool -> prot_A2ANU2 in the cytoplasm. usage_prot_A2ANU2, encoded by Galnt12.
- prot_pool -> prot_A2AP18 in the cytoplasm. usage_prot_A2AP18, encoded by Plch2.
- prot_pool -> prot_A2AP31 in the cytoplasm. usage_prot_A2AP31, encoded by Ndufb6.
- prot_pool -> prot_A2APL5 in the cytoplasm. usage_prot_A2APL5, encoded by Slc1a2.
- prot_pool -> prot_A2AQ81 in the cytoplasm. usage_prot_A2AQ81, encoded by Hacd1.
- prot_pool -> prot_A2AQ92 in the cytoplasm. usage_prot_A2AQ92, encoded by Duox1.
- prot_pool -> prot_A2AQK4 in the cytoplasm. usage_prot_A2AQK4, encoded by Hnmt.
- prot_pool -> prot_A2AQN2 in the cytoplasm. usage_prot_A2AQN2, encoded by Ggt7.
- prot_pool -> prot_A2AQN9 in the cytoplasm. usage_prot_A2AQN9, encoded by Gss.
- prot_pool -> prot_A2AQR0 in the cytoplasm. usage_prot_A2AQR0, encoded by Gpd2.
- prot_pool -> prot_A2AQV2 in the cytoplasm. usage_prot_A2AQV2, encoded by Chst14.
- prot_pool -> prot_A2AQY9 in the cytoplasm. usage_prot_A2AQY9, encoded by Kyat1.
- prot_pool -> prot_A2AR27 in the cytoplasm. usage_prot_A2AR27, encoded by Slc2a6.
- prot_pool -> prot_A2ARF5 in the cytoplasm. usage_prot_A2ARF5, encoded by Ak4.
- prot_pool -> prot_A2ARP5 in the cytoplasm. usage_prot_A2ARP5, encoded by Ckmt1.
- prot_pool -> prot_A2ASB7 in the cytoplasm. usage_prot_A2ASB7, encoded by Blvra.
- prot_pool -> prot_A2ATT5 in the cytoplasm. usage_prot_A2ATT5, encoded by Nudt5.
- prot_pool -> prot_A2AWH7 in the cytoplasm. usage_prot_A2AWH7, encoded by Pdhx.
- prot_pool -> prot_A2BDV6 in the cytoplasm. usage_prot_A2BDV6, encoded by Gla.
- prot_pool -> prot_A2BDX2 in the cytoplasm. usage_prot_A2BDX2, encoded by Dpm1.
- prot_pool -> prot_A2BES2 in the cytoplasm. usage_prot_A2BES2, encoded by Sat1.
- prot_pool -> prot_A2CEK3 in the cytoplasm. usage_prot_A2CEK3, encoded by Pgm2.
- prot_pool -> prot_A2CF85 in the cytoplasm. usage_prot_A2CF85, encoded by Alox12.
- prot_pool -> prot_A2CF88 in the cytoplasm. usage_prot_A2CF88, encoded by Alox15.
- prot_pool -> prot_A2CG77 in the cytoplasm. usage_prot_A2CG77, encoded by Ehmt2.
- prot_pool -> prot_A2IQH4 in the cytoplasm. usage_prot_A2IQH4, encoded by Gcnt2.
- prot_pool -> prot_A2RRI8 in the cytoplasm. usage_prot_A2RRI8, encoded by Galnt13.
- prot_pool -> prot_A2RSC2 in the cytoplasm. usage_prot_A2RSC2, encoded by Acot12.
- prot_pool -> prot_A2RSV8 in the cytoplasm. usage_prot_A2RSV8, encoded by Cox4i1.
- prot_pool -> prot_A2RSW6 in the cytoplasm. usage_prot_A2RSW6, encoded by Amt.
- prot_pool -> prot_A3KFX0 in the cytoplasm. usage_prot_A3KFX0, encoded by Nt5c1a.
- prot_pool -> prot_A3KG36 in the cytoplasm. usage_prot_A3KG36, encoded by G6pdx.
- prot_pool -> prot_A3KGF7 in the cytoplasm. usage_prot_A3KGF7, encoded by Plcb2.
- prot_pool -> prot_A3KMF6 in the cytoplasm. usage_prot_A3KMF6, encoded by Slc2a13.
- prot_pool -> prot_A4QPC5 in the cytoplasm. usage_prot_A4QPC5, encoded by Cma1.
- prot_pool -> prot_A6H666 in the cytoplasm. usage_prot_A6H666, encoded by Cox8c.
- prot_pool -> prot_A6ZI44 in the cytoplasm. usage_prot_A6ZI44, encoded by Aldoa.
- prot_pool -> prot_A7DTG9 in the cytoplasm. usage_prot_A7DTG9, encoded by Ggt6.
- prot_pool -> prot_A7M7R7 in the cytoplasm. usage_prot_A7M7R7, encoded by Lpo.
- prot_pool -> prot_A7MCT6 in the cytoplasm. usage_prot_A7MCT6, encoded by Etnk2.
- prot_pool -> prot_A7MCU9 in the cytoplasm. usage_prot_A7MCU9, encoded by Pklr.
- prot_pool -> prot_A7VL18 in the cytoplasm. usage_prot_A7VL18, encoded by Aldh9a1.
- prot_pool -> prot_A8ASF5 in the cytoplasm. usage_prot_A8ASF5, encoded by Cpt1a.
- prot_pool -> prot_A8VP81 in the cytoplasm. usage_prot_A8VP81, encoded by Slc29a1.
- prot_pool -> prot_B0LAA8 in the cytoplasm. usage_prot_B0LAA8, encoded by Nme2.
- prot_pool -> prot_B0LAA9 in the cytoplasm. usage_prot_B0LAA9, encoded by Pgk1.
- prot_pool -> prot_B0LAB6 in the cytoplasm. usage_prot_B0LAB6, encoded by Atp1b1.
- prot_pool -> prot_B0LAC5 in the cytoplasm. usage_prot_B0LAC5, encoded by Atic.
- prot_pool -> prot_B0LAC8 in the cytoplasm. usage_prot_B0LAC8, encoded by Atp6v1b2.
- prot_pool -> prot_B0LAE5 in the cytoplasm. usage_prot_B0LAE5, encoded by Uggt1.
- prot_pool -> prot_B0QZL2 in the cytoplasm. usage_prot_B0QZL2, encoded by Nmnat1.
- prot_pool -> prot_B0QZL5 in the cytoplasm. usage_prot_B0QZL5, encoded by Pik3cd.
- prot_pool -> prot_B0QZP3 in the cytoplasm. usage_prot_B0QZP3, encoded by Aspa.
- prot_pool -> prot_B0R075 in the cytoplasm. usage_prot_B0R075, encoded by Grhpr.
- prot_pool -> prot_B0R0E7 in the cytoplasm. usage_prot_B0R0E7, encoded by Ppip5k1.
- prot_pool -> prot_B0V2H4 in the cytoplasm. usage_prot_B0V2H4, encoded by Atp6v1g2.
- prot_pool -> prot_B0V2Q7 in the cytoplasm. usage_prot_B0V2Q7, encoded by Lclat1.
- prot_pool -> prot_B1AC39 in the cytoplasm. usage_prot_B1AC39, encoded by Ido2.
- prot_pool -> prot_B1AQL0 in the cytoplasm. usage_prot_B1AQL0, encoded by Afmid.
- prot_pool -> prot_B1AR28 in the cytoplasm. usage_prot_B1AR28, encoded by Acadvl.
- prot_pool -> prot_B1ARG5 in the cytoplasm. usage_prot_B1ARG5, encoded by Acsl6.
- prot_pool -> prot_B1ARR4 in the cytoplasm. usage_prot_B1ARR4, encoded by Ca6.
- prot_pool -> prot_B1ARS9 in the cytoplasm. usage_prot_B1ARS9, encoded by Dhrs3.
- prot_pool -> prot_B1ARZ3 in the cytoplasm. usage_prot_B1ARZ3, encoded by Slc2a7.
- prot_pool -> prot_B1ASJ2 in the cytoplasm. usage_prot_B1ASJ2, encoded by B4galt2.
- prot_pool -> prot_B1ASX6 in the cytoplasm. usage_prot_B1ASX6, encoded by Alox8.
- prot_pool -> prot_B1ATI0 in the cytoplasm. usage_prot_B1ATI0, encoded by Aldh3a2.
- prot_pool -> prot_B1AV53 in the cytoplasm. usage_prot_B1AV53, encoded by Gale.
- prot_pool -> prot_B1AVZ0 in the cytoplasm. usage_prot_B1AVZ0, encoded by Uprt.
- prot_pool -> prot_B1AWC2 in the cytoplasm. usage_prot_B1AWC2, encoded by Atp6v0d2.
- prot_pool -> prot_B1AWD1 in the cytoplasm. usage_prot_B1AWD1, encoded by Pde4b.
- prot_pool -> prot_B1AWI3 in the cytoplasm. usage_prot_B1AWI3, encoded by Gba2.
- prot_pool -> prot_B1AWI7 in the cytoplasm. usage_prot_B1AWI7, encoded by Npr2.
- prot_pool -> prot_B1AWV9 in the cytoplasm. usage_prot_B1AWV9, encoded by Slc4a10.
- prot_pool -> prot_B1B0P8 in the cytoplasm. usage_prot_B1B0P8, encoded by Ppt1.
- prot_pool -> prot_B2LHN0 in the cytoplasm. usage_prot_B2LHN0, encoded by Slc6a8.
- prot_pool -> prot_B2LYU5 in the cytoplasm. usage_prot_B2LYU5, encoded by Pde10a.
- prot_pool -> prot_B2RPX8 in the cytoplasm. usage_prot_B2RPX8, encoded by Rhcg.
- prot_pool -> prot_B2RQI4 in the cytoplasm. usage_prot_B2RQI4, encoded by Slc24a4.
- prot_pool -> prot_B2RQW9 in the cytoplasm. usage_prot_B2RQW9, encoded by Cpa5.
- prot_pool -> prot_B2RR84 in the cytoplasm. usage_prot_B2RR84, encoded by Pde3a.
- prot_pool -> prot_B2RRB2 in the cytoplasm. usage_prot_B2RRB2, encoded by Slc2a12.
- prot_pool -> prot_B2RRH9 in the cytoplasm. usage_prot_B2RRH9, encoded by Gmps.
- prot_pool -> prot_B2RRR9 in the cytoplasm. usage_prot_B2RRR9, encoded by Pofut4.
- prot_pool -> prot_B2RS41 in the cytoplasm. usage_prot_B2RS41, encoded by Aldh5a1.
- prot_pool -> prot_B2RS82 in the cytoplasm. usage_prot_B2RS82, encoded by Chit1.
- prot_pool -> prot_B2RSR0 in the cytoplasm. usage_prot_B2RSR0, encoded by Cyp4v3.
- prot_pool -> prot_B2RT14 in the cytoplasm. usage_prot_B2RT14, encoded by Ugt1a5.
- prot_pool -> prot_B2RTE4 in the cytoplasm. usage_prot_B2RTE4, encoded by Acot6.
- prot_pool -> prot_B2RUR5 in the cytoplasm. usage_prot_B2RUR5, encoded by Lrat.
- prot_pool -> prot_B2RVP1 in the cytoplasm. usage_prot_B2RVP1, encoded by Cybrd1.
- prot_pool -> prot_B2RWQ7 in the cytoplasm. usage_prot_B2RWQ7, encoded by Arsb.
- prot_pool -> prot_B2RXA1 in the cytoplasm. usage_prot_B2RXA1, encoded by Plcxd2.
- prot_pool -> prot_B2RXC2 in the cytoplasm. usage_prot_B2RXC2, encoded by Itpkb.
- prot_pool -> prot_B2RXE2 in the cytoplasm. usage_prot_B2RXE2, encoded by Slc9a5.
- prot_pool -> prot_B2RXP3 in the cytoplasm. usage_prot_B2RXP3, encoded by Setdb2.
- prot_pool -> prot_B2RXV4 in the cytoplasm. usage_prot_B2RXV4, encoded by Flvcr1.
- prot_pool -> prot_B2RXY7 in the cytoplasm. usage_prot_B2RXY7, encoded by Cbr1.
- prot_pool -> prot_B2RY43 in the cytoplasm. usage_prot_B2RY43, encoded by Cyp4f40.
- prot_pool -> prot_B3RFM9 in the cytoplasm. usage_prot_B3RFM9, encoded by Pde6g.
- prot_pool -> prot_B4YB29 in the cytoplasm. usage_prot_B4YB29, encoded by Hk1.
- prot_pool -> prot_B6CI26 in the cytoplasm. usage_prot_B6CI26, encoded by Slc25a21.
- prot_pool -> prot_B6VGH4 in the cytoplasm. usage_prot_B6VGH4, encoded by Cyp1a2.
- prot_pool -> prot_B7TVI1 in the cytoplasm. usage_prot_B7TVI1, encoded by Rhbg.
- prot_pool -> prot_B7XGA6 in the cytoplasm. usage_prot_B7XGA6, encoded by Alpl.
- prot_pool -> prot_B7ZMT9 in the cytoplasm. usage_prot_B7ZMT9, encoded by Chst11.
- prot_pool -> prot_B7ZN13 in the cytoplasm. usage_prot_B7ZN13, encoded by Aldh3a1.
- prot_pool -> prot_B7ZNZ7 in the cytoplasm. usage_prot_B7ZNZ7, encoded by Hcst.
- prot_pool -> prot_B7ZP03 in the cytoplasm. usage_prot_B7ZP03, encoded by Ugt2b36.
- prot_pool -> prot_B7ZP16 in the cytoplasm. usage_prot_B7ZP16, encoded by Agxt2.
- prot_pool -> prot_B8JJA9 in the cytoplasm. usage_prot_B8JJA9, encoded by Cox7c.
- prot_pool -> prot_B8JJF6 in the cytoplasm. usage_prot_B8JJF6, encoded by Mtmr2.
- prot_pool -> prot_B8JK56 in the cytoplasm. usage_prot_B8JK56, encoded by Adcy3.
- prot_pool -> prot_B8JK66 in the cytoplasm. usage_prot_B8JK66, encoded by Pigp.
- prot_pool -> prot_B9EJ03 in the cytoplasm. usage_prot_B9EJ03, encoded by Slc5a12.
- prot_pool -> prot_B9EKS7 in the cytoplasm. usage_prot_B9EKS7, encoded by Pgs1.
- prot_pool -> prot_C0J8I2 in the cytoplasm. usage_prot_C0J8I2, encoded by St6galnac2.
- prot_pool -> prot_C1PHX7 in the cytoplasm. usage_prot_C1PHX7, encoded by Slc28a2.
- prot_pool -> prot_C3UPC8 in the cytoplasm. usage_prot_C3UPC8, encoded by Cyp19a1.
- prot_pool -> prot_C5NSA7 in the cytoplasm. usage_prot_C5NSA7, encoded by Tdo2.
- prot_pool -> prot_C5NTX9 in the cytoplasm. usage_prot_C5NTX9, encoded by Neu4.
- prot_pool -> prot_C6EQH3 in the cytoplasm. usage_prot_C6EQH3, encoded by Suclg2.
- prot_pool -> prot_C7ECU2 in the cytoplasm. usage_prot_C7ECU2, encoded by Ace2.
- prot_pool -> prot_C9K102 in the cytoplasm. usage_prot_C9K102, encoded by Ptpdc1.
- prot_pool -> prot_D3YTM0 in the cytoplasm. usage_prot_D3YTM0, encoded by Cers2.
- prot_pool -> prot_D3YTQ8 in the cytoplasm. usage_prot_D3YTQ8, encoded by Ndufa5.
- prot_pool -> prot_D3YTS1 in the cytoplasm. usage_prot_D3YTS1, encoded by Sec11a.
- prot_pool -> prot_D3YTS9 in the cytoplasm. usage_prot_D3YTS9, encoded by Acp4.
- prot_pool -> prot_D3YTU8 in the cytoplasm. usage_prot_D3YTU8, encoded by Acer3.
- prot_pool -> prot_D3YU63 in the cytoplasm. usage_prot_D3YU63, encoded by Enpp6.
- prot_pool -> prot_D3YUC2 in the cytoplasm. usage_prot_D3YUC2, encoded by Galnt11.
- prot_pool -> prot_D3YUC4 in the cytoplasm. usage_prot_D3YUC4, encoded by Slco3a1.
- prot_pool -> prot_D3YUK4 in the cytoplasm. usage_prot_D3YUK4, encoded by Ndufb10.
- prot_pool -> prot_D3YUM1 in the cytoplasm. usage_prot_D3YUM1, encoded by Ndufv1.
- prot_pool -> prot_D3YUS7 in the cytoplasm. usage_prot_D3YUS7, encoded by Haghl.
- prot_pool -> prot_D3YUT4 in the cytoplasm. usage_prot_D3YUT4, encoded by Pxylp1.
- prot_pool -> prot_D3YUX8 in the cytoplasm. usage_prot_D3YUX8, encoded by Hagh.
- prot_pool -> prot_D3YUY0 in the cytoplasm. usage_prot_D3YUY0, encoded by Chst12.
- prot_pool -> prot_D3YUY3 in the cytoplasm. usage_prot_D3YUY3, encoded by Pip5k1a.
- prot_pool -> prot_D3YVC9 in the cytoplasm. usage_prot_D3YVC9, encoded by Slc25a16.
- prot_pool -> prot_D3YVG0 in the cytoplasm. usage_prot_D3YVG0, encoded by Slc4a5.
- prot_pool -> prot_D3YVP5 in the cytoplasm. usage_prot_D3YVP5, encoded by Gstm7.
- prot_pool -> prot_D3YVR7 in the cytoplasm. usage_prot_D3YVR7, encoded by Ldhc.
- prot_pool -> prot_D3YVV6 in the cytoplasm. usage_prot_D3YVV6, encoded by Hs3st4.
- prot_pool -> prot_D3YVX1 in the cytoplasm. usage_prot_D3YVX1, encoded by Ggt1.
- prot_pool -> prot_D3YVY7 in the cytoplasm. usage_prot_D3YVY7, encoded by Hyal3.
- prot_pool -> prot_D3YW46 in the cytoplasm. usage_prot_D3YW46, encoded by Slc5a11.
- prot_pool -> prot_D3YW64 in the cytoplasm. usage_prot_D3YW64, encoded by Mogat1.
- prot_pool -> prot_D3YWG0 in the cytoplasm. usage_prot_D3YWG0, encoded by Rdh5.
- prot_pool -> prot_D3YWY6 in the cytoplasm. usage_prot_D3YWY6, encoded by Mpc1.
- prot_pool -> prot_D3YX59 in the cytoplasm. usage_prot_D3YX59, encoded by Nnmt.
- prot_pool -> prot_D3YX76 in the cytoplasm. usage_prot_D3YX76, encoded by Gstm2.
- prot_pool -> prot_D3YX99 in the cytoplasm. usage_prot_D3YX99, encoded by Ndufb5.
- prot_pool -> prot_D3YXG2 in the cytoplasm. usage_prot_D3YXG2, encoded by Nagk.
- prot_pool -> prot_D3YXP6 in the cytoplasm. usage_prot_D3YXP6, encoded by Pmvk.
- prot_pool -> prot_D3YXV1 in the cytoplasm. usage_prot_D3YXV1, encoded by Ido1.
- prot_pool -> prot_D3YY13 in the cytoplasm. usage_prot_D3YY13, encoded by Sgpl1.
- prot_pool -> prot_D3YY32 in the cytoplasm. usage_prot_D3YY32, encoded by B3gat2.
- prot_pool -> prot_D3YY41 in the cytoplasm. usage_prot_D3YY41, encoded by Pik3ca.
- prot_pool -> prot_D3YY51 in the cytoplasm. usage_prot_D3YY51, encoded by Slc1a3.
- prot_pool -> prot_D3YYC3 in the cytoplasm. usage_prot_D3YYC3, encoded by Setdb1.
- prot_pool -> prot_D3YYE0 in the cytoplasm. usage_prot_D3YYE0, encoded by Gfpt1.
- prot_pool -> prot_D3YYN7 in the cytoplasm. usage_prot_D3YYN7, encoded by Atp1a2.
- prot_pool -> prot_D3YYQ4 in the cytoplasm. usage_prot_D3YYQ4, encoded by Ca1.
- prot_pool -> prot_D3YYZ0 in the cytoplasm. usage_prot_D3YYZ0, encoded by Cyp3a57.
- prot_pool -> prot_D3YZ23 in the cytoplasm. usage_prot_D3YZ23, encoded by Atp6v1a.
- prot_pool -> prot_D3YZ56 in the cytoplasm. usage_prot_D3YZ56, encoded by Acsbg1.
- prot_pool -> prot_D3YZ98 in the cytoplasm. usage_prot_D3YZ98, encoded by Pik3c3.
- prot_pool -> prot_D3YZE6 in the cytoplasm. usage_prot_D3YZE6, encoded by Ugt1a6a.
- prot_pool -> prot_D3YZG8 in the cytoplasm. usage_prot_D3YZG8, encoded by Mthfd2l.
- prot_pool -> prot_D3YZM3 in the cytoplasm. usage_prot_D3YZM3, encoded by Hs3st1.
- prot_pool -> prot_D3YZY5 in the cytoplasm. usage_prot_D3YZY5, encoded by Dhodh.
- prot_pool -> prot_D3Z065 in the cytoplasm. usage_prot_D3Z065, encoded by B4galt7.
- prot_pool -> prot_D3Z0B4 in the cytoplasm. usage_prot_D3Z0B4, encoded by Aldh18a1.
- prot_pool -> prot_D3Z0D8 in the cytoplasm. usage_prot_D3Z0D8, encoded by Rrm2.
- prot_pool -> prot_D3Z0F6 in the cytoplasm. usage_prot_D3Z0F6, encoded by Sdsl.
- prot_pool -> prot_D3Z0K2 in the cytoplasm. usage_prot_D3Z0K2, encoded by Nadsyn1.
- prot_pool -> prot_D3Z136 in the cytoplasm. usage_prot_D3Z136, encoded by Elovl5.
- prot_pool -> prot_D3Z197 in the cytoplasm. usage_prot_D3Z197, encoded by Nsd3.
- prot_pool -> prot_D3Z1A8 in the cytoplasm. usage_prot_D3Z1A8, encoded by Sdhc.
- prot_pool -> prot_D3Z1H8 in the cytoplasm. usage_prot_D3Z1H8, encoded by Gltp.
- prot_pool -> prot_D3Z1L8 in the cytoplasm. usage_prot_D3Z1L8, encoded by Gad1.
- prot_pool -> prot_D3Z1N8 in the cytoplasm. usage_prot_D3Z1N8, encoded by Pla2g1b.
- prot_pool -> prot_D3Z1U3 in the cytoplasm. usage_prot_D3Z1U3, encoded by Hpd.
- prot_pool -> prot_D3Z1W5 in the cytoplasm. usage_prot_D3Z1W5, encoded by Sult2a3.
- prot_pool -> prot_D3Z221 in the cytoplasm. usage_prot_D3Z221, encoded by Sds.
- prot_pool -> prot_D3Z254 in the cytoplasm. usage_prot_D3Z254, encoded by Cerk.
- prot_pool -> prot_D3Z2E4 in the cytoplasm. usage_prot_D3Z2E4, encoded by Hk3.
- prot_pool -> prot_D3Z2G1 in the cytoplasm. usage_prot_D3Z2G1, encoded by Pde4c.
- prot_pool -> prot_D3Z2P8 in the cytoplasm. usage_prot_D3Z2P8, encoded by Sult1a1.
- prot_pool -> prot_D3Z2Q0 in the cytoplasm. usage_prot_D3Z2Q0, encoded by Ahcyl1.
- prot_pool -> prot_D3Z2X5 in the cytoplasm. usage_prot_D3Z2X5, encoded by Pafah1b3.
- prot_pool -> prot_D3Z307 in the cytoplasm. usage_prot_D3Z307, encoded by Tat.
- prot_pool -> prot_D3Z3P9 in the cytoplasm. usage_prot_D3Z3P9, encoded by Inpp5j.
- prot_pool -> prot_D3Z3Q4 in the cytoplasm. usage_prot_D3Z3Q4, encoded by Pafah2.
- prot_pool -> prot_D3Z3V2 in the cytoplasm. usage_prot_D3Z3V2, encoded by St3gal2.
- prot_pool -> prot_D3Z3X1 in the cytoplasm. usage_prot_D3Z3X1, encoded by Hsd3b7.
- prot_pool -> prot_D3Z3Y1 in the cytoplasm. usage_prot_D3Z3Y1, encoded by Pigg.
- prot_pool -> prot_D3Z443 in the cytoplasm. usage_prot_D3Z443, encoded by Pdpr.
- prot_pool -> prot_D3Z4I4 in the cytoplasm. usage_prot_D3Z4I4, encoded by Acsl3.
- prot_pool -> prot_D3Z4J8 in the cytoplasm. usage_prot_D3Z4J8, encoded by Ca14.
- prot_pool -> prot_D3Z4X1 in the cytoplasm. usage_prot_D3Z4X1, encoded by Pgls.
- prot_pool -> prot_D3Z519 in the cytoplasm. usage_prot_D3Z519, encoded by Dgki.
- prot_pool -> prot_D3Z563 in the cytoplasm. usage_prot_D3Z563, encoded by Dbi.
- prot_pool -> prot_D3Z5N5 in the cytoplasm. usage_prot_D3Z5N5, encoded by Pikfyve.
- prot_pool -> prot_D3Z670 in the cytoplasm. usage_prot_D3Z670, encoded by Ndufa3.
- prot_pool -> prot_D3Z6C4 in the cytoplasm. usage_prot_D3Z6C4, encoded by Cbr4.
- prot_pool -> prot_D3Z6E3 in the cytoplasm. usage_prot_D3Z6E3, encoded by Chst13.
- prot_pool -> prot_D3Z6H8 in the cytoplasm. usage_prot_D3Z6H8, encoded by Amd2.
- prot_pool -> prot_D3Z6M7 in the cytoplasm. usage_prot_D3Z6M7, encoded by Sult2a4.
- prot_pool -> prot_D3Z707 in the cytoplasm. usage_prot_D3Z707, encoded by Cyp3a25.
- prot_pool -> prot_D3Z7E7 in the cytoplasm. usage_prot_D3Z7E7, encoded by Tmem91.
- prot_pool -> prot_D3Z7F1 in the cytoplasm. usage_prot_D3Z7F1, encoded by Cyp2s1.
- prot_pool -> prot_D3Z7G0 in the cytoplasm. usage_prot_D3Z7G0, encoded by Ugt1a10.
- prot_pool -> prot_D3Z7K3 in the cytoplasm. usage_prot_D3Z7K3, encoded by Abhd5.
- prot_pool -> prot_D3Z7P3 in the cytoplasm. usage_prot_D3Z7P3, encoded by Gls.
- prot_pool -> prot_D6RCG2 in the cytoplasm. usage_prot_D6RCG2, encoded by Alg5.
- prot_pool -> prot_D6RCJ1 in the cytoplasm. usage_prot_D6RCJ1, encoded by Gnpda2.
- prot_pool -> prot_D6RE56 in the cytoplasm. usage_prot_D6RE56, encoded by Ext1.
- prot_pool -> prot_D6REV0 in the cytoplasm. usage_prot_D6REV0, encoded by Tktl1.
- prot_pool -> prot_D6RFA4 in the cytoplasm. usage_prot_D6RFA4, encoded by Chpf.
- prot_pool -> prot_D6RFA9 in the cytoplasm. usage_prot_D6RFA9, encoded by Entpd1.
- prot_pool -> prot_D6RFD3 in the cytoplasm. usage_prot_D6RFD3, encoded by P4ha3.
- prot_pool -> prot_D6RFN1 in the cytoplasm. usage_prot_D6RFN1, encoded by Tcirg1.
- prot_pool -> prot_D6RFQ4 in the cytoplasm. usage_prot_D6RFQ4, encoded by Rdh16.
- prot_pool -> prot_D6RFS6 in the cytoplasm. usage_prot_D6RFS6, encoded by Slc28a3.
- prot_pool -> prot_D6RG40 in the cytoplasm. usage_prot_D6RG40, encoded by Chka.
- prot_pool -> prot_D6RG57 in the cytoplasm. usage_prot_D6RG57, encoded by Coq6.
- prot_pool -> prot_D6RGM4 in the cytoplasm. usage_prot_D6RGM4, encoded by Smpd2.
- prot_pool -> prot_D6RH34 in the cytoplasm. usage_prot_D6RH34, encoded by Lpin2.
- prot_pool -> prot_D6RH77 in the cytoplasm. usage_prot_D6RH77, encoded by Pld1.
- prot_pool -> prot_D6RH94 in the cytoplasm. usage_prot_D6RH94, encoded by Ugt1a7c.
- prot_pool -> prot_D6RHN4 in the cytoplasm. usage_prot_D6RHN4, encoded by Pecr.
- prot_pool -> prot_D6RI51 in the cytoplasm. usage_prot_D6RI51, encoded by Treh.
- prot_pool -> prot_D6RI56 in the cytoplasm. usage_prot_D6RI56, encoded by Cpa6.
- prot_pool -> prot_D6RI88 in the cytoplasm. usage_prot_D6RI88, encoded by Gls2.
- prot_pool -> prot_D6RII8 in the cytoplasm. usage_prot_D6RII8, encoded by Atp11a.
- prot_pool -> prot_D6RIL5 in the cytoplasm. usage_prot_D6RIL5, encoded by Cmpk1.
- prot_pool -> prot_D6RJ25 in the cytoplasm. usage_prot_D6RJ25, encoded by Cyp2c66.
- prot_pool -> prot_D6RJ84 in the cytoplasm. usage_prot_D6RJ84, encoded by Uckl1.
- prot_pool -> prot_E0CX19 in the cytoplasm. usage_prot_E0CX19, encoded by Hibch.
- prot_pool -> prot_E0CX86 in the cytoplasm. usage_prot_E0CX86, encoded by Agl.
- prot_pool -> prot_E0CXK0 in the cytoplasm. usage_prot_E0CXK0, encoded by Impdh1.
- prot_pool -> prot_E0CXN5 in the cytoplasm. usage_prot_E0CXN5, encoded by Gpd1.
- prot_pool -> prot_E0CXP8 in the cytoplasm. usage_prot_E0CXP8, encoded by Acot11.
- prot_pool -> prot_E0CXQ9 in the cytoplasm. usage_prot_E0CXQ9, encoded by Aicda.
- prot_pool -> prot_E0CXV3 in the cytoplasm. usage_prot_E0CXV3, encoded by Adh1.
- prot_pool -> prot_E0CXW3 in the cytoplasm. usage_prot_E0CXW3, encoded by Dpm2.
- prot_pool -> prot_E0CY49 in the cytoplasm. usage_prot_E0CY49, encoded by Asl.
- prot_pool -> prot_E0CYU5 in the cytoplasm. usage_prot_E0CYU5, encoded by Mat2b.
- prot_pool -> prot_E0CYX6 in the cytoplasm. usage_prot_E0CYX6, encoded by Hs2st1.
- prot_pool -> prot_E9PUE8 in the cytoplasm. usage_prot_E9PUE8, encoded by Abcc9.
- prot_pool -> prot_E9PUM3 in the cytoplasm. usage_prot_E9PUM3, encoded by Pygm.
- prot_pool -> prot_E9PVD7 in the cytoplasm. usage_prot_E9PVD7, encoded by Cftr.
- prot_pool -> prot_E9PVK6 in the cytoplasm. usage_prot_E9PVK6, encoded by Galnt1.
- prot_pool -> prot_E9PVZ4 in the cytoplasm. usage_prot_E9PVZ4, encoded by Plppr3.
- prot_pool -> prot_E9PXR7 in the cytoplasm. usage_prot_E9PXR7, encoded by Slc2a2.
- prot_pool -> prot_E9PXX9 in the cytoplasm. usage_prot_E9PXX9, encoded by Slc28a1.
- prot_pool -> prot_E9PYH3 in the cytoplasm. usage_prot_E9PYH3, encoded by Etnppl.
- prot_pool -> prot_E9PYH6 in the cytoplasm. usage_prot_E9PYH6, encoded by Setd1a.
- prot_pool -> prot_E9PZ00 in the cytoplasm. usage_prot_E9PZ00, encoded by Psap.
- prot_pool -> prot_E9PZ30 in the cytoplasm. usage_prot_E9PZ30, encoded by Ugt2b34.
- prot_pool -> prot_E9PZS8 in the cytoplasm. usage_prot_E9PZS8, encoded by Cox7a2l.
- prot_pool -> prot_E9Q036 in the cytoplasm. usage_prot_E9Q036, encoded by Slc6a9.
- prot_pool -> prot_E9Q0H6 in the cytoplasm. usage_prot_E9Q0H6, encoded by Fabp7.
- prot_pool -> prot_E9Q0P2 in the cytoplasm. usage_prot_E9Q0P2, encoded by Abcg8.
- prot_pool -> prot_E9Q0P5 in the cytoplasm. usage_prot_E9Q0P5, encoded by Neu2.
- prot_pool -> prot_E9Q114 in the cytoplasm. usage_prot_E9Q114, encoded by Atp8b2.
- prot_pool -> prot_E9Q1G1 in the cytoplasm. usage_prot_E9Q1G1, encoded by Aldh7a1.
- prot_pool -> prot_E9Q236 in the cytoplasm. usage_prot_E9Q236, encoded by Abcc4.
- prot_pool -> prot_E9Q3E1 in the cytoplasm. usage_prot_E9Q3E1, encoded by Aldh3b2.
- prot_pool -> prot_E9Q3X6 in the cytoplasm. usage_prot_E9Q3X6, encoded by Maob.
- prot_pool -> prot_E9Q4A0 in the cytoplasm. usage_prot_E9Q4A0, encoded by Pnpla2.
- prot_pool -> prot_E9Q4I5 in the cytoplasm. usage_prot_E9Q4I5, encoded by Gpaa1.
- prot_pool -> prot_E9Q4J5 in the cytoplasm. usage_prot_E9Q4J5, encoded by Atp8a1.
- prot_pool -> prot_E9Q4T5 in the cytoplasm. usage_prot_E9Q4T5, encoded by Pla2g7.
- prot_pool -> prot_E9Q5F9 in the cytoplasm. usage_prot_E9Q5F9, encoded by Setd2.
- prot_pool -> prot_E9Q5T5 in the cytoplasm. usage_prot_E9Q5T5, encoded by Acox2.
- prot_pool -> prot_E9Q649 in the cytoplasm. usage_prot_E9Q649, encoded by Gcnt4.
- prot_pool -> prot_E9Q6I8 in the cytoplasm. usage_prot_E9Q6I8, encoded by Dot1l.
- prot_pool -> prot_E9Q706 in the cytoplasm. usage_prot_E9Q706, encoded by Adcy9.
- prot_pool -> prot_E9Q752 in the cytoplasm. usage_prot_E9Q752, encoded by Inpp5d.
- prot_pool -> prot_E9Q7B0 in the cytoplasm. usage_prot_E9Q7B0, encoded by P4ha1.
- prot_pool -> prot_E9Q9M6 in the cytoplasm. usage_prot_E9Q9M6, encoded by Hk2.
- prot_pool -> prot_E9Q9W4 in the cytoplasm. usage_prot_E9Q9W4, encoded by Slc27a6.
- prot_pool -> prot_E9QA85 in the cytoplasm. usage_prot_E9QA85, encoded by Pgghg.
- prot_pool -> prot_E9QA91 in the cytoplasm. usage_prot_E9QA91, encoded by Abcg5.
- prot_pool -> prot_E9QAX5 in the cytoplasm. usage_prot_E9QAX5, encoded by Slc34a2.
- prot_pool -> prot_E9QJT5 in the cytoplasm. usage_prot_E9QJT5, encoded by Acyp1.
- prot_pool -> prot_E9QJY0 in the cytoplasm. usage_prot_E9QJY0, encoded by Slc7a2.
- prot_pool -> prot_E9QKK8 in the cytoplasm. usage_prot_E9QKK8, encoded by Atp11c.
- prot_pool -> prot_F2WWK5 in the cytoplasm. usage_prot_F2WWK5, encoded by Fads2.
- prot_pool -> prot_F2Z3U6 in the cytoplasm. usage_prot_F2Z3U6, encoded by Hsd11b1.
- prot_pool -> prot_F2Z3V1 in the cytoplasm. usage_prot_F2Z3V1, encoded by Aanat.
- prot_pool -> prot_F2Z409 in the cytoplasm. usage_prot_F2Z409, encoded by Dgkg.